One subsystem of ftinit_iMiceBrain_prerefined (BaloniLab/iMiceBrain), a genome-scale metabolic model of Mus musculus: 12 reactions and 2 genes.

- Biocytin + H2O -> Biotin + L-Lysine in the nucleus. Biotinidase (biotin), nuclear (EC 3.5.1.12), encoded by Btd.
- H2O + Biocytin -> L-Lysine + Biotin in the extracellular. Biotinidase (biotin), extracellular (EC 3.5.1.12), encoded by Btd.
- Apocarboxlase (No Lys Residue) + L-Lysine -> H2O + H+ + Apoc-Lysine in the cytoplasm. Apocarboxylase formation, no gene assigned.
- Apoc-Lysine + Biotinyl-5-Adenosine-5'-Monophosphate -> H+ + AMP + Holocarboxylase (Biotin Covalent Bound To Lys Residue Of Apoc) in the cytoplasm. Holocarboxylase synthestase (biotin protein ligase), encoded by Hlcs.
- H2O + Holocarboxylase (Biotin Covalent Bound To Lys Residue Of Apoc) -> Apocarboxlase (No Lys Residue) + Biocytin in the cytoplasm. Proteolysis of apoC-Lys-btn, no gene assigned.
- H2O + Biocytin -> L-Lysine + Biotin in the cytoplasm. Biotinidase (biotin) (EC 3.5.1.12), encoded by Btd.
- ATP + H+ + Biotin -> Diphosphate + Biotinyl-5-Adenosine-5'-Monophosphate in the cytoplasm. Biotin acetyl CoA carboxylase ligase (EC 6.2.1.11, 6.3.4.10, 6.3.4.11), encoded by Hlcs.
- Apocarboxlase (No Lys Residue) + L-Lysine -> H+ + H2O + Apoc-Lysine in the mitochondrion. Apocarboxylase formation, mitochondrial, no gene assigned.
- Apoc-Lysine + Biotinyl-5-Adenosine-5'-Monophosphate -> H+ + AMP + Holocarboxylase (Biotin Covalent Bound To Lys Residue Of Apoc) in the mitochondrion. Holocarboxylase synthestase (biotin protein ligase), mitochondrial, encoded by Hlcs.
- H2O + Holocarboxylase (Biotin Covalent Bound To Lys Residue Of Apoc) -> Apocarboxlase (No Lys Residue) + Biocytin in the mitochondrion. Proteolysis of apoC-Lys-btn, mitochondrial, no gene assigned.
- H2O + Biocytin -> L-Lysine + Biotin in the mitochondrion. Biotinidase (biotin), mitochondrial (EC 3.5.1.12), encoded by Btd.
- H+ + ATP + Biotin -> Diphosphate + Biotinyl-5-Adenosine-5'-Monophosphate in the mitochondrion. Biotin-[acetyl-CoA-carboxylase] ligase, mitochondrial (EC 6.2.1.11, 6.3.4.10, 6.3.4.11), encoded by Hlcs.

Genes: Hlcs, Btd

Subsystem: Biotin metabolism